Cardiolipin Biosynthesis CL(8:0/13:0/23:0/i-24:0) (SMP0306957)

Organism: Mus musculus
Category: Metabolite Pathway / Metabolic

Description
Cardiolipin (CL) is an important component of the inner mitochondrial membrane where it constitutes about 20% of the total lipid composition. It is essential for the optimal function of numerous enzymes that are involved in mitochondrial energy metabolism (Wikipedia). Cardiolipin biosynthesis occurs mainly in the mitochondria, but there also exists an alternative synthesis route for CDP-diacylglycerol that takes place in the endoplasmic reticulum. This second route may supplement this pathway. All membrane-localized enzymes are coloured dark green in the image. First, dihydroxyacetone phosphate (or glycerone phosphate) from glycolysis is used by the cytosolic enzyme glycerol-3-phosphate dehydrogenase [NAD(+)] to synthesize sn-glycerol 3-phosphate. Second, the mitochondrial outer membrane enzyme glycerol-3-phosphate acyltransferase esterifies an acyl-group to the sn-1 position of sn-glycerol 3-phosphate to form 1-acyl-sn-glycerol 3-phosphate (lysophosphatidic acid or LPA). Third, the enzyme 1-acyl-sn-glycerol-3-phosphate acyltransferase converts LPA into phosphatidic acid (PA or 1,2-diacyl-sn-glycerol 3-phosphate) by esterifying an acyl-group to the sn-2 position of the glycerol backbone. PA is then transferred to the inner mitochondrial membrane to continue cardiolipin synthesis. Fourth, magnesium-dependent phosphatidate cytidylyltransferase catalyzes the conversion of PA into CDP-diacylglycerol. Fifth, CDP-diacylglycerol--glycerol-3-phosphate 3-phosphatidyltransferase synthesizes phosphatidylglycerophosphate (PGP). Sixth, phosphatidylglycerophosphatase and protein-tyrosine phosphatase dephosphorylates PGP to form phosphatidylglycerol (PG). Last, cardiolipin synthase catalyzes the synthesis of cardiolipin by transferring a phosphatidyl group from a second CDP-diacylglycerol to PG. It requires a divalent metal cation cofactor.

Proteins
Glycerol-3-phosphate dehydrogenase [NAD(+)], cytoplasmic (Gpd1, P13707); Glycerol-3-phosphate dehydrogenase [NAD(+)], cytoplasmic (Gpd1, Q5DTS5); 1-Acyl-sn-glycerol-3-phosphate acyltransferase epsilon (Agpat5, Q9D1E8); 1-acyl-sn-glycerol-3-phosphate acyltransferase epsilon (Agpat5, Q8CGN6); Phosphatidate cytidylyltransferase 2 (Cds2, Q99L43); Phosphatidate cytidylyltransferase 2 (Cds2, Q6NSU1); CDP-diacylglycerol--glycerol-3-phosphate 3-phosphatidyltransferase, mitochondrial (Pgs1, Q8BHF7); CDP-diacylglycerol--glycerol-3-phosphate 3-phosphatidyltransferase, mitochondrial (Pgs1, Q8R4R7); Phosphatidylglycerophosphatase and protein-tyrosine phosphatase 1 (Ptpmt1, Q66GT5); Phosphatidylglycerophosphatase and protein-tyrosine phosphatase 1 (Ptpmt1, Q9D622); Glycerol-3-phosphate acyltransferase; Cardiolipin synthase

Genes in the diagram
Gpam, Crls1

Metabolites
Coenzyme A; Cytidine monophosphate; Cytidine triphosphate; Dihydroxyacetone phosphate; Glycerol 3-phosphate; Hydrogen Ion; LysoPA(8:0/0:0); NAD; NADH; Octanoyl-CoA; PA(8:0/13:0); PG(16:0/16:0); Phosphate; Pyrophosphate; Tridecanoyl-CoA; Water

Reactions among these elements
1. Dihydroxyacetone phosphate + NADH => Glycerol 3-phosphate + NAD; catalysed by Glycerol-3-phosphate dehydrogenase [NAD(+)], cytoplasmic (Gpd1)
2. Octanoyl-CoA + Glycerol 3-phosphate => Coenzyme A + LysoPA(8:0/0:0); catalysed by Glycerol-3-phosphate acyltransferase (Gpam)
3. LysoPA(8:0/0:0) + Tridecanoyl-CoA => Coenzyme A + PA(8:0/13:0); catalysed by 1-Acyl-sn-glycerol-3-phosphate acyltransferase epsilon

References
PMID 3027100, PMID 3755721, PMID 3015943, PMID 1721057, PMID 16682971, PMID 16141072